GCF_015550705.1 (pascalaldo/bigg_models_data): Nucleotides
Organism: an organism or community that the file does not name
3 reactions and 2 genes.
The model file names no subsystems; reactions are grouped by the subsystem or pathway that their identifiers have in BiGG, VMH, KEGG or MetaCyc, so a group may be only a fragment of its pathway.

reaction | equation | compartment | EC | gene rule | PMID
Adenylate kinase (d form) | DAMP + DATP ⇌ 2 DADP | cytosol | - | CLOINNGCF_015550705_00620 | -
ADPglucose diphosphatase | ADPglucose + H2O → AMP + D-Glucose 1-phosphate + 2 H+ | cytosol | 3.6.1.13, 3.6.1.21, 3.6.1.9 | - | -
Nucleoside-diphosphate kinase (ATP dIDP) | ATP + DIDP; 2'-deoxyinosine-5'-diphosphate(3-) ⇌ ADP + DITP(4-) | cytosol | 2.7.4.6 | CLOINNGCF_015550705_11810 | -

Genes: CLOINNGCF_015550705_00620, CLOINNGCF_015550705_11810